28111.0 (lanl/friendlyNets): genome-scale metabolic model of Bacteroides eggerthii
File 28111.0.xml in the GitHub repository lanl/friendlyNets.

The model has 1114 reactions, 1080 metabolites and 714 genes. Metabolites by compartment: cytosol 1004, extracellular space 76.
The model file names no subsystems; reactions are grouped by the subsystem or pathway that their identifiers have in BiGG, VMH, KEGG or MetaCyc, so a group may be only a fragment of its pathway.

Subsystems (reactions, genes):
- Reactions with no subsystem: 262, 200
- Transport: 89, 74
- Exchange and demand reactions: 79, 0
- Purine metabolism: 59, 40
- Pyrimidine metabolism: 55, 32
- Fatty acid biosynthesis: 36, 16
- Glycine, serine and threonine metabolism: 21, 23
- Porphyrin and chlorophyll metabolism: 21, 10
- Pentose and glucuronate interconversions: 20, 20
- Alanine, aspartate and glutamate metabolism: 20, 36
- Phenylalanine, tyrosine and tryptophan biosynthesis: 18, 16
- Lipopolysaccharide biosynthesis: 18, 14
- Amino sugar and nucleotide sugar metabolism: 17, 20
- Cysteine and methionine metabolism: 16, 17
- Arginine and proline metabolism: 15, 12
- Nicotinate and nicotinamide metabolism: 15, 14
- Folate biosynthesis: 14, 13
- Glycolysis / Gluconeogenesis: 14, 17
- Pantothenate and CoA biosynthesis: 14, 8
- Histidine metabolism: 14, 12
- Lysine biosynthesis: 14, 10
- Fructose and mannose metabolism: 13, 13
- Terpenoid backbone biosynthesis: 13, 8
- Valine, leucine and isoleucine biosynthesis: 12, 9
- Pentose phosphate pathway: 12, 11
- Ubiquinone and other terpenoid-quinone biosynthesis: 12, 10
- Starch and sucrose metabolism: 10, 17
- Riboflavin metabolism: 10, 5
- One carbon pool by folate: 10, 8
- Citrate cycle (TCA cycle): 9, 13
- Thiamine metabolism: 9, 8
- biotin biosynthesis I: 9, 8
- Fatty Acid Degradation: 8, 1
- Propanoate metabolism: 8, 9
- Peptidoglycan biosynthesis: 7, 6
- Vitamin B6 metabolism: 7, 6
- Galactose metabolism: 7, 14
- Biotin metabolism: 7, 5
- Streptomycin biosynthesis: 6, 9
- Glyoxylate and dicarboxylate metabolism: 6, 5
- Glycerophospholipid metabolism: 5, 8
- Valine, leucine and isoleucine degradation: 5, 4
- Pyruvate metabolism: 5, 5
- superpathway of chorismate metabolism: 4, 3
- Methane metabolism: 4, 4
- D-Glutamine and D-glutamate metabolism: 3, 3
- ubiquinol-8 biosynthesis (eukaryotic): 3, 0
- glycerol-3-phosphate to cytochrome bo oxidase electron transfer: 2, 3
- Taurine and hypotaurine metabolism: 2, 2
- Inositol phosphate metabolism: 2, 1
- Phenylalanine metabolism: 2, 5
- Carbon fixation in photosynthetic organisms: 2, 2
- Phosphonate and phosphinate metabolism: 2, 2
- Lipoic acid metabolism: 2, 1
- Tryptophan metabolism: 2, 1
- Butanoate metabolism: 2, 6
- D-Alanine metabolism: 2, 2
- aerobic respiration I (cytochrome c): 2, 5
- beta-Alanine metabolism: 2, 2
- long-chain fatty acid activation: 2, 5
- Glycerolipid metabolism: 2, 1
- thiazole biosynthesis II (aerobic bacteria): 2, 2
- Lipid A-core biosynthesis (E. coli K-12): 2, 0
- superpathway of fatty acid biosynthesis II (plant): 2, 0
- UDP-N-acetylmuramoyl-pentapeptide biosynthesis III (meso-diaminopimelate containing): 2, 0
- S-adenosyl-L-methionine cycle I: 1, 1
- superpathway of (Kdo)2-lipid A biosynthesis: 1, 1
- D-arabinose degradation II: 1, 1
- 2-deoxy-D-glucose 6-phosphate degradation: 1, 2
- spermine and spermidine degradation I: 1, 1
- poly(ribitol phosphate) wall teichoic acid biosynthesis I (B. subtilis): 1, 1
- L-lysine biosynthesis I: 1, 1
- 1,3-propanediol biosynthesis (engineered): 1, 1
- superoxide radicals degradation: 1, 1
- rubber biosynthesis: 1, 1
- Glutathione metabolism: 1, 2
- heterolactic fermentation: 1, 1
- ATP biosynthesis: 1, 9
- Tyrosine metabolism: 1, 1
- superpathway of methylglyoxal degradation: 1, 1
- vancomycin resistance I: 1, 1
- acetoin degradation: 1, 1
- Sulfur metabolism: 1, 3
- enterobacterial common antigen biosynthesis: 1, 3
- phenylmercury acetate degradation: 1, 1
- Benzoate degradation: 1, 1
- Aminobenzoate degradation: 1, 2
- 9-decynoate biosynthesis: 1, 1
- muropeptide degradation: 1, 1
- sedoheptulose bisphosphate bypass: 1, 2
- superpathway of purine nucleotides de novo biosynthesis II: 1, 1
- pentose phosphate pathway (oxidative branch) I: 1, 1
- Sphingolipid metabolism: 1, 1
- thiamine diphosphate biosynthesis I (E. coli): 1, 1
- biotin biosynthesis II: 1, 1
- thiazole biosynthesis I (facultative anaerobic bacteria): 1, 1
- pyruvate fermentation to acetate and lactate I: 1, 1
- methylerythritol phosphate pathway I: 1, 1
- superpathway of fucose and rhamnose degradation: 1, 1
- lipoate biosynthesis and incorporation III (Bacillus): 1, 1
- glycogen degradation I: 1, 1
- Nitrogen metabolism: 1, 0
- Lysine degradation: 1, 0
- L-lysine degradation VII: 1, 0
- pyridoxal 5'-phosphate biosynthesis II: 1, 0
- fatty acid elongation -- saturated: 1, 0
- superpathway of pentose and pentitol degradation: 1, 0
- mixed acid fermentation: 1, 0

Biomass reaction biomass: 0.00280616 Heme + 0.0250106 Peptidoglycan polymer (n subunits) + 0.00280616 Siroheme + 0.00280616 Co2+ + 0.0250106 core oligosaccharide lipid A + 0.00280616 Ca2+ + 0.0311453 Stearoylcardiolipin (B. subtilis) + 0.00280616 Calomide + 0.00280616 Tetrahydrofolate + 0.00280616 Ubiquinone-8 + 0.00280616 Fe2+ + 0.00280616 Menaquinone 8 + 0.00280616 Riboflavin + 0.00280616 NAD + 40.1102 ATP + 0.219088 L-Glutamate + 0.0908319 UTP + 0.00280616 FMN + 0.00280616 Spermidine + 0.00280616 CoA + 0.0311453 phosphatidylethanolamine dioctadecanoyl + 0.0311453 Phosphatidylglycerol dioctadecanoyl + 0.00280616 Sulfate + 0.427934 L-Alanine + DNA replication + 0.00280616 Mn2+ + 0.00280616 Zn2+ + 0.211073 L-Threonine + 0.00280616 10-Formyltetrahydrofolate + 0.00280616 Pyridoxal phosphate + 0.00280616 BIOT + 0.00280616 ACP + 0.246697 L-Arginine + 0.00280616 S-Adenosyl-L-methionine + 0.0157642 TTP + Protein biosynthesis + 0.135407 GTP + 0.375389 L-Leucine + 0.00280616 GSH + 0.00280616 Cu2+ + 0.200831 L-Aspartate + 0.184355 L-Proline + 0.0841036 CTP + 0.00280616 2-Demethylmenaquinone 8 + 0.241799 L-Isoleucine + 0.219088 L-Glutamine + 0.00280616 NADP + 0.00280616 5-Methyltetrahydrofolate + 0.50987 Glycine + 0.154519 L-Phenylalanine + RNA transcription + 0.00280616 Putrescine + 0.0162769 dCTP + 0.200831 L-Asparagine + 0.127801 L-Methionine + 0.00280616 UDP-N-acetylglucosamine + 0.0157642 dATP + 0.00280616 Cl- + 0.352233 L-Valine + 0.0250106 Bactoprenyl diphosphate + 0.120677 L-Tyrosine + 0.0472019 L-Tryptophan + 0.0162769 dGTP + 0.00280616 fe3 + 0.0761465 L-Cysteine + 0.00280616 TPP + 0.0792636 L-Histidine + 35.5403 H2O + 0.00280616 FAD + 0.179456 L-Serine + 0.00280616 K+ + 0.285438 L-Lysine + 0.00280616 Mg => 0.00280616 apo-ACP + Biomass + 0.0250106 Peptidoglycan polymer (n-1 subunits) + 40 ADP + 40 H+ + 0.4846 PPi + 39.9972 Phosphate + 0.00280616 Dimethylbenzimidazole + 0.00280616 Cobinamide